One subsystem of GEM_ADVE_OB3b_sMMO (junwony/OB3b_GEM), a genome-scale metabolic model of an organism or community that the file does not name: 3 reactions and 3 genes.
The model file names no subsystems; reactions are grouped by the subsystem or pathway that their identifiers have in BiGG, VMH, KEGG or MetaCyc, so a group may be only a fragment of its pathway.

- H2O + Bactoprenyl diphosphate → Phosphate + 2 H+ + Undecaprenylphosphate in the cytosol. Undecaprenyl-diphosphate phosphohydrolase (EC 3.6.1.27), encoded by ADVE02_v2_14269. Rhea 28097, 28095; KEGG R05627; MetaNetX MNXR109723, MNXR134586.
- Undecaprenylphosphate + UDP-N-acetylmuramoyl-L-alanyl-D-glutamyl-6-carboxy-L-lysyl-D-alanyl- D-alanine ⇌ UMP + Undecaprenyl-diphospho-N-acetylmuramoyl-L-alanyl-D-glutamyl-meso-2-6-diaminopimeloyl-D-alanyl-D-alanine in the cytosol. UDP-N-acetylmuramoyl-L-alanyl-gamma-D-glutamyl-meso-2,6-diaminopimeloyl-D-alanyl-D-alanine:undecaprenyl-phosphate phospho-N-acetylmuramoyl-pentapeptide-transferase (EC 2.7.8.13), encoded by ADVE02_v2_12777. Rhea 28389, 28387; KEGG R05630; MetaNetX MNXR142080, MNXR139385.
- UDP-N-acetylglucosamine + Undecaprenyl-diphospho-N-acetylmuramoyl-L-alanyl-D-glutamyl-meso-2-6-diaminopimeloyl-D-alanyl-D-alanine ⇌ UDP + Undecaprenyl-diphospho-N-acetylmuramoyl--N-acetylglucosamine-L-ala-D-glu-meso-2-6-diaminopimeloyl-D-ala-D-ala in the cytosol. UDP-N-acetyl-D-glucosamine:undecaprenyl-diphospho-N-acetylmuramoyl-L-alanyl-gamma-D-glutamyl-meso-2,6-diaminopimeloyl-D-alanyl-D-alanine 4-beta-N-acetylglucosaminlytransferase (EC 2.4.1.227), encoded by ADVE02_v2_12774. Rhea 31230; KEGG R05032; MetaNetX MNXR139325, MNXR105037.

Genes: ADVE02_v2_12774, ADVE02_v2_12777, ADVE02_v2_14269

Subsystem: Peptidoglycan biosynthesis